Fatty acid degradation - Rhodococcus sp. H-CA8f
KEGG pathway rhoh00071
Organism: Rhodococcus sp. H-CA8f (Prokaryotes > Bacteria > Actinomycetota > Rhodococcus)
Genes are placed on KEGG's reference pathway by orthology. The organism may not use every step.
Only part of this genome's gene assignments is listed here.
Class: Metabolism > Lipid metabolism

beta-Oxidation (module M00087, complete in this genome)
(1) Palmitoyl-CoA => trans-Hexadec-2-enoyl-CoA. Palmitoyl-CoA + FAD <=> trans-Hexadec-2-enoyl-CoA + FADH2 (R01279, EC 1.3.3.6, 1.3.8.7, 1.3.8.8). Catalysed by acyl-CoA oxidase: CPI83_20870; acyl-CoA dehydrogenase: CPI83_02765, CPI83_04135, CPI83_05185, CPI83_05675, CPI83_08715, CPI83_16790, CPI83_18085, CPI83_20405, CPI83_26765, CPI83_27855; long-chain-acyl-CoA dehydrogenase: CPI83_04380, CPI83_05755, CPI83_06980, CPI83_16035.
(2) trans-Hexadec-2-enoyl-CoA <=> (S)-3-Hydroxyhexadecanoyl-CoA. (S)-3-Hydroxyhexadecanoyl-CoA <=> trans-Hexadec-2-enoyl-CoA + H2O (R04738, EC 4.2.1.17). Catalysed by enoyl-CoA hydratase: CPI83_10435, CPI83_17745; 3-hydroxyacyl-CoA dehydrogenase / enoyl-CoA hydratase / 3-hydroxybutyryl-CoA epimerase: CPI83_26950.
(3) (S)-3-Hydroxyhexadecanoyl-CoA <=> 3-Oxopalmitoyl-CoA. (S)-3-Hydroxyhexadecanoyl-CoA + NAD+ <=> 3-Oxopalmitoyl-CoA + NADH + H+ (R04737, EC 1.1.1.35). Catalysed by 3-hydroxyacyl-CoA dehydrogenase / enoyl-CoA hydratase / 3-hydroxybutyryl-CoA epimerase: CPI83_26950.
(4) 3-Oxopalmitoyl-CoA <=> Tetradecanoyl-CoA + Acetyl-CoA. Tetradecanoyl-CoA + Acetyl-CoA <=> CoA + 3-Oxopalmitoyl-CoA (R03991, EC 2.3.1.16). Catalysed by acetyl-CoA acyltransferase: CPI83_02080, CPI83_02800, CPI83_04370, CPI83_04815, CPI83_04825, CPI83_15695, CPI83_22075, CPI83_24615, CPI83_24780, CPI83_28180.
(5) Tetradecanoyl-CoA => trans-Tetradec-2-enoyl-CoA. Tetradecanoyl-CoA + FAD <=> trans-Tetradec-2-enoyl-CoA + FADH2 (R03990, EC 1.3.3.6, 1.3.8.7, 1.3.8.8). Catalysed by acyl-CoA oxidase: CPI83_20870; acyl-CoA dehydrogenase: CPI83_02765, CPI83_04135, CPI83_05185, CPI83_05675, CPI83_08715, CPI83_16790, CPI83_18085, CPI83_20405, CPI83_26765, CPI83_27855; long-chain-acyl-CoA dehydrogenase: CPI83_04380, CPI83_05755, CPI83_06980, CPI83_16035.
(6) trans-Tetradec-2-enoyl-CoA <=> (S)-3-Hydroxytetradecanoyl-CoA. (S)-3-Hydroxytetradecanoyl-CoA <=> trans-Tetradec-2-enoyl-CoA + H2O (R04740, EC 4.2.1.17). Catalysed by enoyl-CoA hydratase: CPI83_10435, CPI83_17745; 3-hydroxyacyl-CoA dehydrogenase / enoyl-CoA hydratase / 3-hydroxybutyryl-CoA epimerase: CPI83_26950.
(7) (S)-3-Hydroxytetradecanoyl-CoA <=> 3-Oxotetradecanoyl-CoA. (S)-3-Hydroxytetradecanoyl-CoA + NAD+ <=> 3-Oxotetradecanoyl-CoA + NADH (R04739, EC 1.1.1.35). Catalysed by 3-hydroxyacyl-CoA dehydrogenase / enoyl-CoA hydratase / 3-hydroxybutyryl-CoA epimerase: CPI83_26950.
(8) 3-Oxotetradecanoyl-CoA <=> Lauroyl-CoA + Acetyl-CoA. Lauroyl-CoA + Acetyl-CoA <=> CoA + 3-Oxotetradecanoyl-CoA (R03858, EC 2.3.1.16). Catalysed by acetyl-CoA acyltransferase: CPI83_02080, CPI83_02800, CPI83_04370, CPI83_04815, CPI83_04825, CPI83_15695, CPI83_22075, CPI83_24615, CPI83_24780, CPI83_28180.
(9) Lauroyl-CoA => 2-trans-Dodecenoyl-CoA. Lauroyl-CoA + FAD <=> 2-trans-Dodecenoyl-CoA + FADH2 (R03857, EC 1.3.3.6, 1.3.8.7, 1.3.8.8). Catalysed by acyl-CoA oxidase: CPI83_20870; acyl-CoA dehydrogenase: CPI83_02765, CPI83_04135, CPI83_05185, CPI83_05675, CPI83_08715, CPI83_16790, CPI83_18085, CPI83_20405, CPI83_26765, CPI83_27855; long-chain-acyl-CoA dehydrogenase: CPI83_04380, CPI83_05755, CPI83_06980, CPI83_16035.
(10) 2-trans-Dodecenoyl-CoA <=> (S)-3-Hydroxydodecanoyl-CoA. (S)-3-Hydroxydodecanoyl-CoA <=> 2-trans-Dodecenoyl-CoA + H2O (R04170, EC 4.2.1.17). Catalysed by enoyl-CoA hydratase: CPI83_10435, CPI83_17745; 3-hydroxyacyl-CoA dehydrogenase / enoyl-CoA hydratase / 3-hydroxybutyryl-CoA epimerase: CPI83_26950.
(11) (S)-3-Hydroxydodecanoyl-CoA <=> 3-Oxododecanoyl-CoA. (S)-3-Hydroxydodecanoyl-CoA + NAD+ <=> 3-Oxododecanoyl-CoA + NADH + H+ (R04741, EC 1.1.1.35). Catalysed by 3-hydroxyacyl-CoA dehydrogenase / enoyl-CoA hydratase / 3-hydroxybutyryl-CoA epimerase: CPI83_26950.
(12) 3-Oxododecanoyl-CoA <=> Decanoyl-CoA + Acetyl-CoA. Decanoyl-CoA + Acetyl-CoA <=> CoA + 3-Oxododecanoyl-CoA (R04742, EC 2.3.1.16). Catalysed by acetyl-CoA acyltransferase: CPI83_02080, CPI83_02800, CPI83_04370, CPI83_04815, CPI83_04825, CPI83_15695, CPI83_22075, CPI83_24615, CPI83_24780, CPI83_28180.
(13) Decanoyl-CoA => trans-Dec-2-enoyl-CoA. Decanoyl-CoA + FAD <=> trans-Dec-2-enoyl-CoA + FADH2 (R04754, EC 1.3.3.6, 1.3.8.7, 1.3.8.8). Catalysed by acyl-CoA oxidase: CPI83_20870; acyl-CoA dehydrogenase: CPI83_02765, CPI83_04135, CPI83_05185, CPI83_05675, CPI83_08715, CPI83_16790, CPI83_18085, CPI83_20405, CPI83_26765, CPI83_27855; long-chain-acyl-CoA dehydrogenase: CPI83_04380, CPI83_05755, CPI83_06980, CPI83_16035.
(14) trans-Dec-2-enoyl-CoA <=> (S)-Hydroxydecanoyl-CoA. (S)-Hydroxydecanoyl-CoA <=> trans-Dec-2-enoyl-CoA + H2O (R04744, EC 4.2.1.17). Catalysed by enoyl-CoA hydratase: CPI83_10435, CPI83_17745; 3-hydroxyacyl-CoA dehydrogenase / enoyl-CoA hydratase / 3-hydroxybutyryl-CoA epimerase: CPI83_26950.
(15) (S)-Hydroxydecanoyl-CoA <=> 3-Oxodecanoyl-CoA. Reaction R04743.
(16) 3-Oxodecanoyl-CoA <=> Octanoyl-CoA + Acetyl-CoA. Octanoyl-CoA + Acetyl-CoA <=> CoA + 3-Oxodecanoyl-CoA (R03778, EC 2.3.1.16). Catalysed by acetyl-CoA acyltransferase: CPI83_02080, CPI83_02800, CPI83_04370, CPI83_04815, CPI83_04825, CPI83_15695, CPI83_22075, CPI83_24615, CPI83_24780, CPI83_28180.
(17) Octanoyl-CoA => trans-Oct-2-enoyl-CoA. Octanoyl-CoA + FAD <=> trans-Oct-2-enoyl-CoA + FADH2 (R03777, EC 1.3.3.6, 1.3.8.7, 1.3.8.8). Catalysed by acyl-CoA oxidase: CPI83_20870; acyl-CoA dehydrogenase: CPI83_02765, CPI83_04135, CPI83_05185, CPI83_05675, CPI83_08715, CPI83_16790, CPI83_18085, CPI83_20405, CPI83_26765, CPI83_27855; long-chain-acyl-CoA dehydrogenase: CPI83_04380, CPI83_05755, CPI83_06980, CPI83_16035.
(18) trans-Oct-2-enoyl-CoA <=> (S)-3-Hydroxyoctanoyl-CoA. (S)-3-Hydroxyoctanoyl-CoA <=> trans-Oct-2-enoyl-CoA + H2O (R04746, EC 4.2.1.17). Catalysed by enoyl-CoA hydratase: CPI83_10435, CPI83_17745; 3-hydroxyacyl-CoA dehydrogenase / enoyl-CoA hydratase / 3-hydroxybutyryl-CoA epimerase: CPI83_26950.
(19) (S)-3-Hydroxyoctanoyl-CoA <=> 3-Oxooctanoyl-CoA. (S)-3-Hydroxyoctanoyl-CoA + NAD+ <=> 3-Oxooctanoyl-CoA + NADH + H+ (R04745, EC 1.1.1.35). Catalysed by 3-hydroxyacyl-CoA dehydrogenase / enoyl-CoA hydratase / 3-hydroxybutyryl-CoA epimerase: CPI83_26950.
(20) 3-Oxooctanoyl-CoA <=> Hexanoyl-CoA + Acetyl-CoA. Hexanoyl-CoA + Acetyl-CoA <=> CoA + 3-Oxooctanoyl-CoA (R04747, EC 2.3.1.16). Catalysed by acetyl-CoA acyltransferase: CPI83_02080, CPI83_02800, CPI83_04370, CPI83_04815, CPI83_04825, CPI83_15695, CPI83_22075, CPI83_24615, CPI83_24780, CPI83_28180.
(21) Hexanoyl-CoA => trans-Hex-2-enoyl-CoA. Hexanoyl-CoA + FAD <=> trans-Hex-2-enoyl-CoA + FADH2 (R04751, EC 1.3.3.6, 1.3.8.7, 1.3.8.8). Catalysed by acyl-CoA oxidase: CPI83_20870; acyl-CoA dehydrogenase: CPI83_02765, CPI83_04135, CPI83_05185, CPI83_05675, CPI83_08715, CPI83_16790, CPI83_18085, CPI83_20405, CPI83_26765, CPI83_27855; long-chain-acyl-CoA dehydrogenase: CPI83_04380, CPI83_05755, CPI83_06980, CPI83_16035.
(22) trans-Hex-2-enoyl-CoA <=> (S)-Hydroxyhexanoyl-CoA. (S)-Hydroxyhexanoyl-CoA <=> trans-Hex-2-enoyl-CoA + H2O (R04749, EC 4.2.1.17). Catalysed by enoyl-CoA hydratase: CPI83_10435, CPI83_17745; 3-hydroxyacyl-CoA dehydrogenase / enoyl-CoA hydratase / 3-hydroxybutyryl-CoA epimerase: CPI83_26950.
(23) (S)-Hydroxyhexanoyl-CoA <=> 3-Oxohexanoyl-CoA. (S)-Hydroxyhexanoyl-CoA + NAD+ <=> 3-Oxohexanoyl-CoA + NADH + H+ (R04748, EC 1.1.1.35). Catalysed by 3-hydroxyacyl-CoA dehydrogenase / enoyl-CoA hydratase / 3-hydroxybutyryl-CoA epimerase: CPI83_26950.
(24) 3-Oxohexanoyl-CoA <=> Butanoyl-CoA + Acetyl-CoA. Acetyl-CoA + Butanoyl-CoA <=> CoA + 3-Oxohexanoyl-CoA (R01177, EC 2.3.1.16, 2.3.1.9). Catalysed by acetyl-CoA C-acetyltransferase: CPI83_03795, CPI83_04300, CPI83_04415, CPI83_07760, CPI83_07765, CPI83_08490, CPI83_08930, CPI83_10735, CPI83_23240, CPI83_23665, CPI83_24590, CPI83_26850, CPI83_26955, CPI83_27860; acetyl-CoA acyltransferase: CPI83_02080, CPI83_02800, CPI83_04370, CPI83_04815, CPI83_04825, CPI83_15695, CPI83_22075, CPI83_24615, CPI83_24780, CPI83_28180.
(25) Butanoyl-CoA => Crotonoyl-CoA. Butanoyl-CoA + FAD <=> FADH2 + Crotonoyl-CoA (R01175, EC 1.3.3.6, 1.3.8.7). Catalysed by acyl-CoA oxidase: CPI83_20870; acyl-CoA dehydrogenase: CPI83_02765, CPI83_04135, CPI83_05185, CPI83_05675, CPI83_08715, CPI83_16790, CPI83_18085, CPI83_20405, CPI83_26765, CPI83_27855.
(26) Crotonoyl-CoA <=> (S)-3-Hydroxybutanoyl-CoA. (S)-3-Hydroxybutanoyl-CoA <=> Crotonoyl-CoA + H2O (R03026, EC 4.2.1.17). Catalysed by enoyl-CoA hydratase: CPI83_10435, CPI83_17745; 3-hydroxyacyl-CoA dehydrogenase / enoyl-CoA hydratase / 3-hydroxybutyryl-CoA epimerase: CPI83_26950.
(27) (S)-3-Hydroxybutanoyl-CoA <=> Acetoacetyl-CoA. (S)-3-Hydroxybutanoyl-CoA + NAD+ <=> Acetoacetyl-CoA + NADH + H+ (R01975, EC 1.1.1.35). Catalysed by 3-hydroxyacyl-CoA dehydrogenase / enoyl-CoA hydratase / 3-hydroxybutyryl-CoA epimerase: CPI83_26950.
(28) Acetoacetyl-CoA <=> Acetyl-CoA. 2 Acetyl-CoA <=> CoA + Acetoacetyl-CoA (R00238, EC 2.3.1.16, 2.3.1.9). Catalysed by acetyl-CoA C-acetyltransferase: CPI83_03795, CPI83_04300, CPI83_04415, CPI83_07760, CPI83_07765, CPI83_08490, CPI83_08930, CPI83_10735, CPI83_23240, CPI83_23665, CPI83_24590, CPI83_26850, CPI83_26955, CPI83_27860; acetyl-CoA acyltransferase: CPI83_02080, CPI83_02800, CPI83_04370, CPI83_04815, CPI83_04825, CPI83_15695, CPI83_22075, CPI83_24615, CPI83_24780, CPI83_28180.

Further reactions
  Hexadecanoic acid <=> Palmitoyl-CoA. ATP + Hexadecanoic acid + CoA <=> AMP + Palmitoyl-CoA + Diphosphate (R01280, EC 6.2.1.3). Catalysed by long-chain-fatty-acid---CoA ligase: CPI83_02210, CPI83_02715, CPI83_02740, CPI83_04360, CPI83_09770, CPI83_10080, CPI83_12340, CPI83_26990, CPI83_28275, CPI83_28465.
  (S)-3-Hydroxybutanoyl-CoA <=> (R)-3-Hydroxybutanoyl-CoA (R03276, EC 5.1.2.3). Catalysed by 3-hydroxyacyl-CoA dehydrogenase / enoyl-CoA hydratase / 3-hydroxybutyryl-CoA epimerase: CPI83_26950.
  Glutaryl-CoA => Crotonoyl-CoA. Glutaryl-CoA + FAD <=> FADH2 + Crotonoyl-CoA + CO2 (R02487, EC 1.3.8.6). Catalysed by glutaryl-CoA dehydrogenase: CPI83_05995.
  Primary alcohol <=> Aldehyde. Primary alcohol + NAD+ <=> Aldehyde + NADH + H+ (R00623, EC 1.1.1.1). Catalysed by S-(hydroxymethyl)glutathione dehydrogenase / alcohol dehydrogenase: CPI83_03090, CPI83_11850; alcohol dehydrogenase, propanol-preferring: CPI83_01775, CPI83_17610.
  Aldehyde <=> Fatty acid. Aldehyde + NAD+ + H2O <=> Fatty acid + NADH + H+ (R00631, EC 1.2.1.3). Catalysed by aldehyde dehydrogenase (NAD+): CPI83_13165, CPI83_23760, CPI83_26290.
  Fatty acid => omega-Hydroxy fatty acid. Fatty acid + Oxygen + 2 Reduced rubredoxin + 2 H+ <=> omega-Hydroxy fatty acid + 2 Oxidized rubredoxin + H2O (R01347, EC 1.14.15.3). Catalysed by alkane 1-monooxygenase: CPI83_02920, CPI83_17545, CPI83_18495, CPI83_25105.
  Oxidized rubredoxin => Reduced rubredoxin. 2 Reduced rubredoxin + NAD+ + H+ <=> 2 Oxidized rubredoxin + NADH (R02000, EC 1.18.1.3). Catalysed by 3-phenylpropionate/trans-cinnamate dioxygenase ferredoxin reductase component: CPI83_11115, CPI83_25090.
  Reduced rubredoxin + Alkane => Primary alcohol + Oxidized rubredoxin. Alkane + 2 Reduced rubredoxin + Oxygen + 2 H+ <=> 2 Oxidized rubredoxin + Primary alcohol + H2O (R02281, EC 1.14.15.3). Catalysed by alkane 1-monooxygenase: CPI83_02920, CPI83_17545, CPI83_18495, CPI83_25105.

Modules complete in this genome
  beta-Oxidation, acyl-CoA synthesis (M00086)
  beta-Oxidation (M00087)
